Pathway: Purine metabolism - Flavobacterium sp. YJ01
KEGG pathway fly00230
Organism: Flavobacterium sp. YJ01 (Prokaryotes > Bacteria > Bacteroidota > Flavobacterium)
The steps and any description are KEGG's general ones. This genome's genes are matched to them by orthology.
Only part of this genome's gene assignments is listed here.
Class: Metabolism > Nucleotide metabolism

Reactions
* 5'-Phosphoribosyl-N-formylglycinamide => 2-(Formamido)-N1-(5'-phosphoribosyl)acetamidine. ATP + 5'-Phosphoribosyl-N-formylglycinamide + L-Glutamine + H2O <=> ADP + Orthophosphate + 2-(Formamido)-N1-(5'-phosphoribosyl)acetamidine + L-Glutamate (R04463, EC 6.3.5.3). Catalysed by phosphoribosylformylglycinamidine synthase: purL (P0R33_19425).
* 1-(5-Phospho-D-ribosyl)-5-amino-4-imidazolecarboxylate <=> 1-(5'-Phosphoribosyl)-5-amino-4-(N-succinocarboxamide)-imidazole. ATP + 1-(5-Phospho-D-ribosyl)-5-amino-4-imidazolecarboxylate + L-Aspartate <=> ADP + Orthophosphate + 1-(5'-Phosphoribosyl)-5-amino-4-(N-succinocarboxamide)-imidazole (R04591, EC 6.3.2.6). Catalysed by phosphoribosylaminoimidazole-succinocarboxamide synthase: P0R33_07490.
* 1-(5'-Phosphoribosyl)-5-amino-4-(N-succinocarboxamide)-imidazole <=> 1-(5'-Phosphoribosyl)-5-amino-4-imidazolecarboxamide. 1-(5'-Phosphoribosyl)-5-amino-4-(N-succinocarboxamide)-imidazole <=> Fumarate + 1-(5'-Phosphoribosyl)-5-amino-4-imidazolecarboxamide (R04559, EC 4.3.2.2). Catalysed by adenylosuccinate lyase: purB (P0R33_17460).
* 1-(5'-Phosphoribosyl)-5-amino-4-imidazolecarboxamide => 1-(5'-Phosphoribosyl)-5-formamido-4-imidazolecarboxamide. 10-Formyltetrahydrofolate + 1-(5'-Phosphoribosyl)-5-amino-4-imidazolecarboxamide <=> Tetrahydrofolate + 1-(5'-Phosphoribosyl)-5-formamido-4-imidazolecarboxamide (R04560, EC 2.1.2.3). Catalysed by phosphoribosylaminoimidazolecarboxamide formyltransferase / IMP cyclohydrolase: purH (P0R33_10505).
* 1-(5'-Phosphoribosyl)-5-formamido-4-imidazolecarboxamide <=> IMP. IMP + H2O <=> 1-(5'-Phosphoribosyl)-5-formamido-4-imidazolecarboxamide (R01127, EC 3.5.4.10). Catalysed by phosphoribosylaminoimidazolecarboxamide formyltransferase / IMP cyclohydrolase: purH.
* IMP => Inosine. IMP + H2O <=> Inosine + Orthophosphate (R01126, EC 3.1.3.5). Catalysed by 5'/3'-nucleotidase: surE (P0R33_10630).
* AMP => Adenosine. AMP + H2O <=> Adenosine + Orthophosphate (R00183, EC 3.1.3.5). Catalysed by 5'/3'-nucleotidase: surE.
* N6-(1,2-Dicarboxyethyl)-AMP => AMP. N6-(1,2-Dicarboxyethyl)-AMP <=> Fumarate + AMP (R01083, EC 4.3.2.2). Catalysed by adenylosuccinate lyase: purB.
* GMP => Guanosine. GMP + H2O <=> Guanosine + Orthophosphate (R01227, EC 3.1.3.5). Catalysed by 5'/3'-nucleotidase: surE.
* D-Ribose 5-phosphate => 5-Phospho-alpha-D-ribose 1-diphosphate. ATP + D-Ribose 5-phosphate <=> AMP + 5-Phospho-alpha-D-ribose 1-diphosphate (R01049, EC 2.7.6.1). Catalysed by ribose-phosphate pyrophosphokinase: P0R33_12170.
* Hypoxanthine => IMP. IMP + Diphosphate <=> Hypoxanthine + 5-Phospho-alpha-D-ribose 1-diphosphate (R01132, EC 2.4.2.8). Catalysed by hypoxanthine phosphoribosyltransferase: P0R33_15315.
* dAMP <=> Deoxyadenosine. dAMP + H2O <=> Deoxyadenosine + Orthophosphate (R02088, EC 3.1.3.5). Catalysed by 5'/3'-nucleotidase: surE.
* Xanthine => Xanthosine 5'-phosphate. Xanthosine 5'-phosphate + Diphosphate <=> Xanthine + 5-Phospho-alpha-D-ribose 1-diphosphate (R02142, EC 2.4.2.8). Catalysed by hypoxanthine phosphoribosyltransferase: P0R33_15315.
* Xanthosine 5'-phosphate => Xanthosine. Xanthosine 5'-phosphate + H2O <=> Xanthosine + Orthophosphate (R02719, EC 3.1.3.5). Catalysed by 5'/3'-nucleotidase: surE.
* Guanine => GMP. GMP + Diphosphate <=> Guanine + 5-Phospho-alpha-D-ribose 1-diphosphate (R01229, EC 2.4.2.8). Catalysed by hypoxanthine phosphoribosyltransferase: P0R33_15315.
* dGMP <=> Deoxyguanosine. dGMP + H2O <=> Deoxyguanosine + Orthophosphate (R01968, EC 3.1.3.5). Catalysed by 5'/3'-nucleotidase: surE.
* N6-Succino-2-amino-2'-deoxyadenylate => dZMP. N6-Succino-2-amino-2'-deoxyadenylate <=> dZMP + Fumarate (R12851, EC 4.3.2.2). Catalysed by adenylosuccinate lyase: purB.
* 3'-AMP => Adenosine. 3'-AMP + H2O <=> Adenosine + Orthophosphate (R01562, EC 3.1.3.6). Catalysed by 5'/3'-nucleotidase: surE.
* Guanosine 3'-phosphate => Guanosine. Guanosine 3'-phosphate + H2O <=> Guanosine + Orthophosphate (R02148, EC 3.1.3.6). Catalysed by 5'/3'-nucleotidase: surE.

Modules complete in this genome
* De novo purine biosynthesis, PRPP + glutamine => IMP (M00048)
* Adenine ribonucleotide biosynthesis, IMP => ADP,ATP (M00049)
* PRPP biosynthesis, ribose-5P => PRPP (M00005)
